A KEGG organism pathway
Organism: Aurantimicrobium minutum (Prokaryotes > Bacteria > Actinomycetota > Aurantimicrobium)
Projected from a reference pathway through KEGG orthologs, so not all of it need apply to this organism.
Only part of this genome's gene assignments is listed here. (part 2 of 2)

Further reactions
- Porphobilinogen <=> Hydroxymethylbilane. 4 Porphobilinogen + H2O <=> Hydroxymethylbilane + 4 Ammonia (R00084, EC 2.5.1.61). Catalysed by hydroxymethylbilane synthase: AUMI_112790.
- Hydroxymethylbilane <=> Uroporphyrinogen III. Hydroxymethylbilane <=> Uroporphyrinogen III + H2O (R03165, EC 4.2.1.75). Catalysed by uroporphyrinogen-III synthase: AUMI_112800, AUMI_113430.
- 3-Phospho-D-glycerate <=> 3-Phosphonooxypyruvate. 3-Phospho-D-glycerate + NAD+ <=> 3-Phosphonooxypyruvate + NADH + H+ (R01513, EC 1.1.1.95). Catalysed by D-3-phosphoglycerate dehydrogenase / 2-oxoglutarate reductase: AUMI_13060.
- D-Ribose 5-phosphate <=> 5-Phospho-alpha-D-ribose 1-diphosphate. ATP + D-Ribose 5-phosphate <=> AMP + 5-Phospho-alpha-D-ribose 1-diphosphate (R01049, EC 2.7.6.1). Catalysed by ribose-phosphate pyrophosphokinase: AUMI_19960.
- L-Serine <=> O-Acetyl-L-serine. L-Serine + Acetyl-CoA <=> O-Acetyl-L-serine + CoA (R00586, EC 2.3.1.30). Catalysed by serine O-acetyltransferase: AUMI_12010.
- Hydrogen sulfide + O-Acetyl-L-serine <=> Acetate + L-Cysteine. O-Acetyl-L-serine + Hydrogen sulfide <=> L-Cysteine + Acetate (R00897, EC 2.5.1.47). Catalysed by cysteine synthase: AUMI_12020.
- L-Serine <=> 5,10-Methylenetetrahydromethanopterin. L-Serine + 5,6,7,8-Tetrahydromethanopterin <=> 5,10-Methylenetetrahydromethanopterin + Glycine + H2O (R09099, EC 2.1.2.1). Catalysed by glycine hydroxymethyltransferase: AUMI_111130.
- 2-Phospho-D-glycerate <=> 3-Phospho-D-glycerate (R01518, EC 5.4.2.11). Catalysed by 2,3-bisphosphoglycerate-dependent phosphoglycerate mutase: AUMI_110530.
- alpha-D-Glucose 6-phosphate <=> beta-D-Fructose 6-phosphate (R02740, EC 5.3.1.9). Catalysed by glucose-6-phosphate isomerase: AUMI_14140.
- 3,4-Dihydroxybenzoate <=> 4-Carboxy-2-hydroxymuconate semialdehyde. 3,4-Dihydroxybenzoate + Oxygen <=> 4-Carboxy-2-hydroxymuconate semialdehyde (R01632, EC 1.13.11.8). Catalysed by protocatechuate 4,5-dioxygenase, alpha chain: AUMI_19390; protocatechuate 4,5-dioxygenase, beta chain: AUMI_19380.
- 4-Hydroxybenzoate <=> 3,4-Dihydroxybenzoate. 4-Hydroxybenzoate + Oxygen + NADPH + H+ <=> 3,4-Dihydroxybenzoate + NADP+ + H2O (R01298, EC 1.14.13.2). Catalysed by p-hydroxybenzoate 3-monooxygenase: AUMI_19460.
- L-Aspartate 4-semialdehyde <=> (2S,4S)-4-Hydroxy-2,3,4,5-tetrahydrodipicolinate. L-Aspartate 4-semialdehyde + Pyruvate <=> (2S,4S)-4-Hydroxy-2,3,4,5-tetrahydrodipicolinate + H2O (R10147, EC 4.3.3.7). Catalysed by 4-hydroxy-tetrahydrodipicolinate synthase: AUMI_13510.
- 2-Hydroxy-5-carboxymethylmuconate semialdehyde <=> 5-Carboxymethyl-2-hydroxymuconate. 2-Hydroxy-5-carboxymethylmuconate semialdehyde + NADP+ + H2O <=> 5-Carboxymethyl-2-hydroxymuconate + NADPH + H+ (R04419, EC 1.1.1.312). Catalysed by 2-hydroxy-4-carboxymuconate semialdehyde hemiacetal dehydrogenase: AUMI_19370.
- 3-Oxopimeloyl-CoA <=> Glutaryl-CoA. 3-Oxopimeloyl-CoA + CoA <=> Glutaryl-CoA + Acetyl-CoA (R05586, EC 2.3.1.16). Catalysed by acetyl-CoA acyltransferase: AUMI_14920.
- Ammonia <=> L-Glutamine. ATP + L-Glutamate + Ammonia <=> ADP + Orthophosphate + L-Glutamine (R00253, EC 6.3.1.2). Catalysed by glutamine synthetase: AUMI_10020, AUMI_115730, AUMI_14660, AUMI_14680, AUMI_18190.
- Acrylic acid <=> Acrylamide. Acrylic acid + Ammonia <=> Acrylamide + H2O (R05551, EC 3.5.1.4). Catalysed by amidase: AUMI_111270.
- O-Succinyl-L-homoserine + Hydrogen sulfide <=> L-Homocysteine + Succinate (R01288, EC 2.5.1.48). Catalysed by cystathionine gamma-synthase: AUMI_14240.
- Thiosulfate <=> Sulfite. Thiosulfate + Cyanide ion <=> Sulfite + Thiocyanate (R01931, EC 2.8.1.1). Catalysed by thiosulfate/3-mercaptopyruvate sulfurtransferase: AUMI_14970; thiosulfate sulfurtransferase: AUMI_114580.
- Parapyruvate <=> Pyruvate. Parapyruvate <=> 2 Pyruvate (R00008, EC 4.1.3.17). Catalysed by 4-hydroxy-4-methyl-2-oxoglutarate aldolase: AUMI_19430.
- D-Glucose 1-phosphate <=> UDP-glucose. UTP + D-Glucose 1-phosphate <=> Diphosphate + UDP-glucose (R00289, EC 2.7.7.9). Catalysed by UTP--glucose-1-phosphate uridylyltransferase: AUMI_11500.
- UDP-glucose <=> UDP-glucuronate. UDP-glucose + H2O + 2 NAD+ <=> UDP-glucuronate + 2 NADH + 2 H+ (R00286, EC 1.1.1.22). Catalysed by UDPglucose 6-dehydrogenase: AUMI_10600.
- 4-Carboxy-4-hydroxy-2-oxoadipate <=> Pyruvate + Oxaloacetate. 4-Carboxy-4-hydroxy-2-oxoadipate <=> Oxaloacetate + Pyruvate (R00350, EC 4.1.3.17). Catalysed by 4-hydroxy-4-methyl-2-oxoglutarate aldolase: AUMI_19430.
- O-Phospho-L-serine <=> L-Serine. O-Phospho-L-serine + H2O <=> L-Serine + Orthophosphate (R00582, EC 3.1.3.3). Catalysed by phosphoserine phosphatase: AUMI_16100.
- Ethanol <=> Acetaldehyde. Ethanol + NADP+ <=> Acetaldehyde + NADPH + H+ (R00746, EC 1.1.1.2). Catalysed by alcohol dehydrogenase (NADP+): AUMI_10120.
- Ethanol <=> Acetaldehyde. Ethanol + NAD+ <=> Acetaldehyde + NADH + H+ (R00754, EC 1.1.1.1). Catalysed by alcohol dehydrogenase, propanol-preferring: AUMI_115740.
- D-Fructose 1-phosphate <=> Glycerone phosphate. D-Fructose 1-phosphate <=> Glycerone phosphate + D-Glyceraldehyde (R02568, EC 4.1.2.13). Catalysed by fructose-bisphosphate aldolase, class II: AUMI_19260.
- alpha-D-Glucose <=> beta-D-Glucose (R01602, EC 5.1.3.3). Catalysed by aldose 1-epimerase: AUMI_10340.
- beta-D-Glucose <=> beta-D-Glucose 6-phosphate. ATP + beta-D-Glucose <=> ADP + beta-D-Glucose 6-phosphate (R01600, EC 2.7.1.2). Catalysed by glucokinase: AUMI_16620.
- beta-D-Glucose <=> beta-D-Glucose 6-phosphate. Polyphosphate + beta-D-Glucose <=> Polyphosphate + beta-D-Glucose 6-phosphate (R02187, EC 2.7.1.63). Catalysed by polyphosphate glucokinase: AUMI_14610.
- alpha-D-Glucose <=> alpha-D-Glucose 6-phosphate. ATP + alpha-D-Glucose <=> ADP + alpha-D-Glucose 6-phosphate (R01786, EC 2.7.1.2). Catalysed by glucokinase: AUMI_16620.
- alpha-D-Glucose <=> alpha-D-Glucose 6-phosphate. Polyphosphate + alpha-D-Glucose <=> Polyphosphate + alpha-D-Glucose 6-phosphate (R02189, EC 2.7.1.63). Catalysed by polyphosphate glucokinase: AUMI_14610.
- D-Glucose 1-phosphate <=> alpha-D-Glucose 6-phosphate (R00959, EC 5.4.2.2). Catalysed by phosphoglucomutase: AUMI_113070.
- Pyridoxamine <=> Pyridoxal. Pyridoxamine + H2O + Oxygen <=> Pyridoxal + Ammonia + Hydrogen peroxide (R01710, EC 1.4.3.5). Catalysed by pyridoxamine 5'-phosphate oxidase: AUMI_110190.
- Pyridoxine <=> Pyridoxal. Pyridoxine + Oxygen <=> Pyridoxal + Hydrogen peroxide (R01711, EC 1.4.3.5). Catalysed by pyridoxamine 5'-phosphate oxidase: AUMI_110190.
- L-Homoserine <=> O-Phospho-L-homoserine. ATP + L-Homoserine <=> ADP + O-Phospho-L-homoserine (R01771, EC 2.7.1.39). Catalysed by homoserine kinase: AUMI_11940.
- O-Phospho-L-homoserine <=> L-Threonine. O-Phospho-L-homoserine + H2O <=> L-Threonine + Orthophosphate (R01466, EC 4.2.3.1). Catalysed by threonine synthase: AUMI_11930.
- L-Threonine <=> Glycine. L-Threonine <=> Glycine + Acetaldehyde (R00751, EC 4.1.2.48). Catalysed by threonine aldolase: AUMI_114310.
- L-Homoserine <=> L-Aspartate 4-semialdehyde. L-Homoserine + NAD+ <=> L-Aspartate 4-semialdehyde + NADH + H+ (R01773, EC 1.1.1.3). Catalysed by homoserine dehydrogenase: AUMI_11920.
- L-Homoserine <=> L-Aspartate 4-semialdehyde. L-Homoserine + NADP+ <=> L-Aspartate 4-semialdehyde + NADPH + H+ (R01775, EC 1.1.1.3). Catalysed by homoserine dehydrogenase: AUMI_11920.
- L-Homoserine <=> O-Succinyl-L-homoserine. Succinyl-CoA + L-Homoserine <=> CoA + O-Succinyl-L-homoserine (R01777, EC 2.3.1.46). Catalysed by homoserine O-acetyltransferase/O-succinyltransferase: AUMI_11510.
- N-Succinyl-LL-2,6-diaminoheptanedioate <=> LL-2,6-Diaminoheptanedioate. N-Succinyl-LL-2,6-diaminoheptanedioate + H2O <=> Succinate + LL-2,6-Diaminoheptanedioate (R02734, EC 3.5.1.18). Catalysed by succinyl-diaminopimelate desuccinylase: AUMI_18830.
- LL-2,6-Diaminoheptanedioate <=> meso-2,6-Diaminoheptanedioate (R02735, EC 5.1.1.7). Catalysed by diaminopimelate epimerase: AUMI_13690.
- meso-2,6-Diaminoheptanedioate <=> L-Lysine. meso-2,6-Diaminoheptanedioate <=> L-Lysine + CO2 (R00451, EC 4.1.1.20). Catalysed by diaminopimelate decarboxylase: AUMI_11910.
- D-Fructose <=> D-Fructose 1-phosphate. Protein N(pi)-phospho-L-histidine + D-Fructose <=> Protein histidine + D-Fructose 1-phosphate (R03232, EC 2.7.1.202). Catalysed by fructose PTS system EIIA component: AUMI_10930; fructose PTS system EIIBC or EIIC component: AUMI_10910.
- D-Allose 6-phosphate <=> D-Allulose 6-phosphate (R09030, EC 5.3.1.6). Catalysed by ribose 5-phosphate isomerase B: AUMI_17570.
- 7-Methyl-3-oxo-6-octenoyl-CoA <=> 5-Methylhex-4-enoyl-CoA + Acetyl-CoA. 7-Methyl-3-oxo-6-octenoyl-CoA + CoA <=> 5-Methylhex-4-enoyl-CoA + Acetyl-CoA (R08091, EC 2.3.1.16). Catalysed by acetyl-CoA acyltransferase: AUMI_14920.
- 5-Methyl-3-oxo-4-hexenoyl-CoA <=> 3-Methylcrotonyl-CoA. 5-Methyl-3-oxo-4-hexenoyl-CoA + CoA <=> 3-Methylcrotonyl-CoA + Acetyl-CoA (R08095, EC 2.3.1.16). Catalysed by acetyl-CoA acyltransferase: AUMI_14920.
- O-Phospho-L-serine <=> 3-Phosphonooxypyruvate. O-Phospho-L-serine + 2-Oxoglutarate <=> 3-Phosphonooxypyruvate + L-Glutamate (R04173, EC 2.6.1.52). Catalysed by phosphoserine aminotransferase: AUMI_110310.
- 2,3,4,5-Tetrahydrodipicolinate <=> (2S,4S)-4-Hydroxy-2,3,4,5-tetrahydrodipicolinate. 2,3,4,5-Tetrahydrodipicolinate + NAD+ + H2O <=> (2S,4S)-4-Hydroxy-2,3,4,5-tetrahydrodipicolinate + NADH + H+ (R04198, EC 1.17.1.8). Catalysed by 4-hydroxy-tetrahydrodipicolinate reductase: AUMI_18060.
- 2,3,4,5-Tetrahydrodipicolinate <=> (2S,4S)-4-Hydroxy-2,3,4,5-tetrahydrodipicolinate. 2,3,4,5-Tetrahydrodipicolinate + NADP+ + H2O <=> (2S,4S)-4-Hydroxy-2,3,4,5-tetrahydrodipicolinate + NADPH + H+ (R04199, EC 1.17.1.8). Catalysed by 4-hydroxy-tetrahydrodipicolinate reductase: AUMI_18060.
- Protoanemonin <=> cis-Acetylacrylate. Protoanemonin + H2O <=> cis-Acetylacrylate (R05510, EC 3.1.1.45). Catalysed by carboxymethylenebutenolidase: AUMI_112920.
- 2-Hydroxy-2-hydropyrone-4,6-dicarboxylate <=> 2-Pyrone-4,6-dicarboxylate. 2-Hydroxy-2-hydropyrone-4,6-dicarboxylate + NAD+ <=> 2-Pyrone-4,6-dicarboxylate + NADH + H+ (R04278, EC 1.1.1.312). Catalysed by 2-hydroxy-4-carboxymuconate semialdehyde hemiacetal dehydrogenase: AUMI_19370.
- 2-Pyrone-4,6-dicarboxylate <=> (1E)-4-Oxobut-1-ene-1,2,4-tricarboxylate. 2-Pyrone-4,6-dicarboxylate + H2O <=> (1E)-4-Oxobut-1-ene-1,2,4-tricarboxylate (R04277, EC 3.1.1.57). Catalysed by 2-pyrone-4,6-dicarboxylate lactonase: AUMI_19400.
- 2-Hydroxy-2-hydropyrone-4,6-dicarboxylate <=> 2-Pyrone-4,6-dicarboxylate. 2-Hydroxy-2-hydropyrone-4,6-dicarboxylate + NADP+ <=> 2-Pyrone-4,6-dicarboxylate + NADPH + H+ (R04279, EC 1.1.1.312). Catalysed by 2-hydroxy-4-carboxymuconate semialdehyde hemiacetal dehydrogenase: AUMI_19370.
- 2,3,4,5-Tetrahydrodipicolinate <=> N-Succinyl-2-L-amino-6-oxoheptanedioate. Succinyl-CoA + 2,3,4,5-Tetrahydrodipicolinate + H2O <=> CoA + N-Succinyl-2-L-amino-6-oxoheptanedioate (R04365, EC 2.3.1.117). Catalysed by 2,3,4,5-tetrahydropyridine-2,6-dicarboxylate N-succinyltransferase: AUMI_18840.
- 4-Carboxy-4-hydroxy-2-oxoadipate <=> (1E,3E)-4-Hydroxybuta-1,3-diene-1,2,4-tricarboxylate. 4-Carboxy-4-hydroxy-2-oxoadipate <=> (1E)-4-Oxobut-1-ene-1,2,4-tricarboxylate + H2O (R04478, EC 4.2.1.83). Catalysed by 4-oxalmesaconate hydratase: AUMI_19410.
- (1E,3E)-4-Hydroxybuta-1,3-diene-1,2,4-tricarboxylate <=> (1E)-4-Oxobut-1-ene-1,2,4-tricarboxylate. (1E)-4-Oxobut-1-ene-1,2,4-tricarboxylate <=> (1E,3E)-4-Hydroxybuta-1,3-diene-1,2,4-tricarboxylate (R07839, EC 5.3.2.8). Catalysed by 4-oxalomesaconate tautomerase: AUMI_19420.
- cis-4-Carboxymethylenebut-2-en-4-olide <=> 2-Maleylacetate. cis-4-Carboxymethylenebut-2-en-4-olide + H2O <=> 2-Maleylacetate (R03893, EC 3.1.1.45). Catalysed by carboxymethylenebutenolidase: AUMI_112920.
- Chloroacetaldehyde <=> Chloroacetic acid. Chloroacetaldehyde + NAD+ + H2O <=> Chloroacetic acid + NADH + H+ (R05286, EC 1.2.1.3). Catalysed by aldehyde dehydrogenase (NAD+): AUMI_18300, AUMI_19480.
- trans-3-Chloro-2-propene-1-ol <=> trans-3-Chloroallyl aldehyde. trans-3-Chloro-2-propene-1-ol + NAD+ <=> trans-3-Chloroallyl aldehyde + NADH + H+ (R05233, EC 1.1.1.1). Catalysed by alcohol dehydrogenase, propanol-preferring: AUMI_115740.
- trans-3-Chloroallyl aldehyde <=> trans-3-Chloroacrylic acid. trans-3-Chloroallyl aldehyde + H2O <=> trans-3-Chloroacrylic acid + 2 H+ (R05237, EC 1.2.1.3). Catalysed by aldehyde dehydrogenase (NAD+): AUMI_18300, AUMI_19480.
- cis-3-Chloro-2-propene-1-ol <=> cis-3-Chloroallyl aldehyde. cis-3-Chloro-2-propene-1-ol + NAD+ <=> cis-3-Chloroallyl aldehyde + NADH + H+ (R05234, EC 1.1.1.1). Catalysed by alcohol dehydrogenase, propanol-preferring: AUMI_115740.
- cis-3-Chloroallyl aldehyde <=> cis-3-Chloroacrylic acid. cis-3-Chloroallyl aldehyde + H2O <=> cis-3-Chloroacrylic acid + 2 H+ (R05238, EC 1.2.1.3). Catalysed by aldehyde dehydrogenase (NAD+): AUMI_18300, AUMI_19480.
- Benzoylacetyl-CoA <=> Benzoyl-CoA. Benzoylacetyl-CoA + CoA <=> Benzoyl-CoA + Acetyl-CoA (R05506, EC 2.3.1.16). Catalysed by acetyl-CoA acyltransferase: AUMI_14920.
- Phenylpropanoate <=> cis-3-(Carboxy-ethyl)-3,5-cyclo-hexadiene-1,2-diol. Phenylpropanoate + Oxygen + NADH + H+ <=> cis-3-(Carboxy-ethyl)-3,5-cyclo-hexadiene-1,2-diol + NAD+ (R06782, EC 1.14.12.19). Catalysed by 3-phenylpropionate/trans-cinnamate dioxygenase ferredoxin reductase component: AUMI_19500; 3-phenylpropionate/trans-cinnamate dioxygenase ferredoxin component: AUMI_14210.
- cis-2-Chloro-4-carboxymethylenebut-2-en-1,4-olide <=> 2-Chloromaleylacetate. cis-2-Chloro-4-carboxymethylenebut-2-en-1,4-olide + H2O <=> 2-Chloromaleylacetate (R05511, EC 3.1.1.45). Catalysed by carboxymethylenebutenolidase: AUMI_112920.
- trans-4-Carboxymethylenebut-2-en-4-olide <=> 2-Maleylacetate. trans-4-Carboxymethylenebut-2-en-4-olide + H2O <=> 2-Maleylacetate (R06838, EC 3.1.1.45). Catalysed by carboxymethylenebutenolidase: AUMI_112920.
- 2,5-Dichloro-carboxymethylenebut-2-en-4-olide <=> 2,5-Dichloro-4-oxohex-2-enedioate. 2,5-Dichloro-carboxymethylenebut-2-en-4-olide + H2O <=> 2,5-Dichloro-4-oxohex-2-enedioate (R06835, EC 3.1.1.45). Catalysed by carboxymethylenebutenolidase: AUMI_112920.
- 1-Hydroxymethylnaphthalene <=> 1-Naphthaldehyde. 1-Hydroxymethylnaphthalene + NAD+ <=> 1-Naphthaldehyde + NADH + H+ (R06917, EC 1.1.1.1). Catalysed by alcohol dehydrogenase, propanol-preferring: AUMI_115740.
- (2-Naphthyl)methanol <=> 2-Naphthaldehyde. (2-Naphthyl)methanol + NAD+ <=> 2-Naphthaldehyde + NADH + H+ (R06927, EC 1.1.1.1). Catalysed by alcohol dehydrogenase, propanol-preferring: AUMI_115740.
- 2-Phenylacetamide <=> Phenylacetic acid. 2-Phenylacetamide + H2O <=> Phenylacetic acid + Ammonia (R02540, EC 3.5.1.4). Catalysed by amidase: AUMI_111270.
- Benzamide <=> Benzoate. Benzamide + H2O <=> Benzoate + Ammonia (R05590, EC 3.5.1.4). Catalysed by amidase: AUMI_111270.
- 5-Fluoromuconolactone <=> 2-Maleylacetate. 5-Fluoromuconolactone + H2O <=> 2-Maleylacetate + Hydrofluoric acid (R08120, EC 3.1.1.45). Catalysed by carboxymethylenebutenolidase: AUMI_112920.
- 4-Fluoromuconolactone <=> 2-Maleylacetate. 4-Fluoromuconolactone + H2O <=> 2-Maleylacetate + Hydrofluoric acid (R08121, EC 3.1.1.45). Catalysed by carboxymethylenebutenolidase: AUMI_112920.
- 2,3,5-Trichlorodienelactone <=> 2,3,5-Trichloromaleylacetate. 2,3,5-Trichlorodienelactone + H2O <=> 2,3,5-Trichloromaleylacetate (R09136, EC 3.1.1.45). Catalysed by carboxymethylenebutenolidase: AUMI_112920.
- 3-Chloro-2-methyldienelactone <=> 3-Chloro-2-methylmaleylacetate. 3-Chloro-2-methyldienelactone + H2O <=> 3-Chloro-2-methylmaleylacetate (R09220, EC 3.1.1.45). Catalysed by carboxymethylenebutenolidase: AUMI_112920.
- 2-Chloro-5-methyl-cis-dienelactone <=> 2-Chloro-5-methylmaleylacetate. 2-Chloro-5-methyl-cis-dienelactone + H2O <=> 2-Chloro-5-methylmaleylacetate (R09222, EC 3.1.1.45). Catalysed by carboxymethylenebutenolidase: AUMI_112920.
- 3-O-Methylgallate <=> 2-Pyrone-4,6-dicarboxylate. 3-O-Methylgallate + Oxygen <=> 2-Pyrone-4,6-dicarboxylate + Methanol (R04280, EC 1.13.11.8). Catalysed by protocatechuate 4,5-dioxygenase, alpha chain: AUMI_19390; protocatechuate 4,5-dioxygenase, beta chain: AUMI_19380.
- Gallate <=> (1E)-4-Oxobut-1-ene-1,2,4-tricarboxylate. Gallate + Oxygen <=> (1E)-4-Oxobut-1-ene-1,2,4-tricarboxylate (R09565, EC 1.13.11.8). Catalysed by protocatechuate 4,5-dioxygenase, alpha chain: AUMI_19390; protocatechuate 4,5-dioxygenase, beta chain: AUMI_19380.
- 3-O-Methylgallate <=> 4-Carboxy-2-hydroxy-6-methoxy-6-oxohexa-2,4-dienoate. 3-O-Methylgallate + Oxygen <=> 4-Carboxy-2-hydroxy-6-methoxy-6-oxohexa-2,4-dienoate (R09272, EC 1.13.11.8). Catalysed by protocatechuate 4,5-dioxygenase, alpha chain: AUMI_19390; protocatechuate 4,5-dioxygenase, beta chain: AUMI_19380.
- 3,24-Dioxocholest-4-en-26-oyl-CoA <=> 3-Oxochol-4-en-24-oyl-CoA. 3,24-Dioxocholest-4-en-26-oyl-CoA + CoA <=> 3-Oxochol-4-en-24-oyl-CoA + Propanoyl-CoA (R13467, EC 2.3.1.16). Catalysed by acetyl-CoA acyltransferase: AUMI_14920.
- 3,22-Dioxochol-4-en-24-oyl-CoA <=> 3-Oxopregnene-20-carboxyl-CoA. 3,22-Dioxochol-4-en-24-oyl-CoA + CoA <=> 3-Oxopregnene-20-carboxyl-CoA + Acetyl-CoA (R13471, EC 2.3.1.16). Catalysed by acetyl-CoA acyltransferase: AUMI_14920.
- 3-[(3aS,4S,5R,7aS)-5-Hydroxy-7a-methyl-1-oxooctahydro-1H-inden-4-yl]-3-oxopropanoyl-CoA <=> (3aS,4S,5R,7aS)-5-Hydroxy-7a-methyl-1-oxooctahydro-1H-indene-4-carboxyl-CoA + Acetyl-CoA. 3-[(3aS,4S,5R,7aS)-5-Hydroxy-7a-methyl-1-oxooctahydro-1H-inden-4-yl]-3-oxopropanoyl-CoA + CoA <=> (3aS,4S,5R,7aS)-5-Hydroxy-7a-methyl-1-oxooctahydro-1H-indene-4-carboxyl-CoA + Acetyl-CoA (R13479, EC 2.3.1.16). Catalysed by acetyl-CoA acyltransferase: AUMI_14920.
- 9-Carboxy-6-methyl-3,7-dioxononanoyl-CoA <=> 7-Carboxy-4-methyl-5-oxoheptanoyl-CoA. 9-Carboxy-6-methyl-3,7-dioxononanoyl-CoA + CoA <=> 7-Carboxy-4-methyl-5-oxoheptanoyl-CoA + Acetyl-CoA (R13483, EC 2.3.1.16). Catalysed by acetyl-CoA acyltransferase: AUMI_14920.

Other genes on the map
- AUMI_19510: ferredoxin, 2Fe-2S [K04755]

The pathway described above: Microbial metabolism in diverse environments - Aurantimicrobium minutum
KEGG pathway amin01120

Modules complete in this genome
- Pentose phosphate pathway (Pentose phosphate cycle) (M00004)
- Pentose phosphate pathway, oxidative phase, glucose-6P => ribulose-5P (M00006)
- Pentose phosphate pathway, non-oxidative phase, fructose-6P => ribose-5P (M00007)
- Methylcitrate cycle (M00982)
